Nitrogen metabolism in an organism or community that the file does not name
Subsystem of P3_G12 (Mvgnu/glyclact), a genome-scale metabolic model of an organism or community that the file does not name. It holds 15 reactions and 10 genes.
The model file names no subsystems; reactions are grouped by the subsystem or pathway that their identifiers have in BiGG, VMH, KEGG or MetaCyc, so a group may be only a fragment of its pathway.

- Dopamine + H2O + O2 -> 3,4-Dihydroxyphenylacetaldehyde + Hydrogen peroxide + Ammonium in the periplasm. 4-(2-Aminoethyl)-1,2-benzenediol:oxygen oxidoreductase(deaminating)(flavin-containing) (EC 1.4.3.21, 1.4.3.4, 1.4.9.2, 1.4.99.4), encoded by LHLLFIHP_02292.
- Agmatine + H2O -> N-Carbamoylputrescine + Ammonium in the cytosol. Agmatine deaminase (EC 3.5.3.12), encoded by LHLLFIHP_00115.
- N-Carbamoylputrescine + 2 H2O + H+ -> Bicarbonate + Ammonium + Putrescine in the cytosol. N-carbamoylputrescine amidohydrolase, no gene assigned.
- ATP + Bicarbonate + Urea <-> ADP + Allophanate + H+ + Phosphate in the cytosol. Urea carboxylase (EC 6.3.4.6), encoded by LHLLFIHP_03135.
- Allophanate + H2O + 3 H+ -> 2 CO2 + 2 Ammonium in the cytosol. Allophanate hydrolase (EC 3.5.1.54), encoded by LHLLFIHP_00916 or LHLLFIHP_03135.
- Allantoin + H2O -> Allantoate + H+ in the cytosol. Allantoinase (EC 3.5.2.5), encoded by LHLLFIHP_01784 or LHLLFIHP_02178.
- ATP + CO2 + Ammonium <-> ADP + Carbamoyl phosphate + 2 H+ in the cytosol. Carbamate kinase (EC 2.7.2.2), encoded by LHLLFIHP_03522.
- CO2 + 5,10-Methylenetetrahydrofolate + NADH + Ammonium -> Glycine + NAD+ + 5,6,7,8-Tetrahydrofolate in the cytosol. Glycine cleavage system, cytosol (EC 1.4.4.2, 1.8.1.4, 2.1.2.10), encoded by LHLLFIHP_02997.
- CO2 + H2O <-> Carbonic acid in the cytosol. Carboxylic acid dissociation, encoded by LHLLFIHP_02637.
- NADH + 2 Nitric oxide + 2 O2 -> H+ + NAD+ + 2 Nitrate in the cytosol. Nitric oxide dioxygenase (EC 1.14.12.17), encoded by LHLLFIHP_00850.
- 2 Ferrocytochrome C [cytosol] + 4 H+ [cytosol] + Nitrate [cytosol] -> 2 Ferricytochrome c [cytosol] + H2O [cytosol] + 2 H+ [periplasm] + Nitrite [cytosol]. Nitrate reductase (Cytochrome c) periplasmic, no gene assigned.
- NADPH + 2 Nitric oxide + 2 O2 -> H+ + NADP+ + 2 Nitrate in the cytosol. Nitric oxide dioxygenase (EC 1.14.12.17), encoded by LHLLFIHP_00850.
- H2O + O2 + Phenethylamine -> Hydrogen peroxide + Ammonium + Phenylacetaldehyde in the periplasm. Phenethylamine oxidase (EC 1.4.3.21, 1.4.3.22, 1.4.3.4, 1.4.3.6), encoded by LHLLFIHP_02292.
- H2O + O2 + Tyramine -> 4-Hydroxyphenylacetaldehyde + Hydrogen peroxide + Ammonium in the periplasm. Tyramine:oxygen oxidoreductase(deaminating)(flavin-containing) (periplasm) (EC 1.4.3.21, 1.4.3.22, 1.4.3.4, 1.4.9.2, 1.4.99.4), encoded by LHLLFIHP_02292.
- H2O + 2 H+ + (-)-Ureidoglycolate -> CO2 + Glyoxylate + 2 Ammonium in the cytosol. Ureidoglycolate hydrolase (EC 3.5.1.116, 3.5.3.19), no gene assigned.

Genes: LHLLFIHP_02292, LHLLFIHP_00115, LHLLFIHP_01784, LHLLFIHP_02178, LHLLFIHP_00916, LHLLFIHP_03135, LHLLFIHP_03522, LHLLFIHP_02997, LHLLFIHP_02637, LHLLFIHP_00850